One subsystem of E. coli iJR904 (bioasp/meneco-pp), a genome-scale metabolic model of an organism or community that the file does not name: 35 reactions.
The model file names no subsystems; reactions are grouped by the subsystem or pathway that their identifiers have in BiGG, VMH, KEGG or MetaCyc, so a group may be only a fragment of its pathway.

1. Gamma-butyrobetainyl-CoA: carnitine CoA transferase, EC 2.8.3.21
   Gamma-butyrobetainyl-CoA + L-Carnitine ⇌ Gamma-butyrobetaine + L-Carnitinyl-CoA  (cytosol)

2. Crotonobetainyl-CoA: carnitine CoA transferase, EC 2.8.3.21
   L-Carnitine + Crotonobetainyl-CoA ⇌ Crotonobetaine + L-Carnitinyl-CoA  (cytosol)

3. Carnityl-CoA dehydratse, EC 4.2.1.149
   L-Carnitinyl-CoA ⇌ H2O + Crotonobetainyl-CoA  (cytosol)

4. Cytochrome oxidase bd (ubiquinol-8: 2 protons)
   2 H+ [cytosol] + 0.5 O2 [cytosol] + Ubiquinol-8 [cytosol] → 2 H+ [extraorganism] + H2O [cytosol] + Ubiquinone-8 [cytosol]

5. Cytochrome oxidase bo3 (ubiquinol-8: 2.5 protons)
   2.5 H+ [cytosol] + 0.5 O2 [cytosol] + Ubiquinol-8 [cytosol] → 2.5 H+ [extraorganism] + H2O [cytosol] + Ubiquinone-8 [cytosol]

6. Formate dehydrogenase (quinone-8: 2 protons), EC 1.2.2.1
   Formate [cytosol] + 3 H+ [cytosol] + Ubiquinone-8 [cytosol] → CO2 [cytosol] + 2 H+ [extraorganism] + Ubiquinol-8 [cytosol]

7. Glycerol-3-phosphate dehydrogenase (ubiquinone-8)
   Glycerol 3-phosphate + Ubiquinone-8 → Dihydroxyacetone phosphate + Ubiquinol-8  (cytosol)

8. Glucose dehydrogenase (ubiquinone-8 as acceptor)
   glc-D [extraorganism] + H2O [extraorganism] + Ubiquinone-8 [cytosol] → H+ [extraorganism] + D-Gluconate [extraorganism] + Ubiquinol-8 [cytosol]

9. Hydrogenase (ubiquinone-8: 2 protons)
   Hydrogen [cytosol] + 2 H+ [cytosol] + Ubiquinone-8 [cytosol] → 2 H+ [extraorganism] + Ubiquinol-8 [cytosol]

10. D-lactate dehydrogenase
   lac-D + Ubiquinone-8 → Pyruvate + Ubiquinol-8  (cytosol)

11. Pyruvate oxidase
   H2O + Pyruvate + Ubiquinone-8 → CO2 + Acetate + Ubiquinol-8  (cytosol)

12. L-Lactate dehydrogenase (ubiquinone), EC 1.1.2.3
   lac-L + Ubiquinone-8 → Pyruvate + Ubiquinol-8  (cytosol)

13. NADH dehydrogenase (ubiquinone-8 )
   H+ + NADH + Ubiquinone-8 → NAD+ + Ubiquinol-8  (cytosol)

14. NAD transhydrogenase, EC 1.6.1.1, 1.6.1.2, 1.6.1.3
   NAD+ + NADPH → NADP+ + NADH  (cytosol)

15. Nitrate reductase (Ubiquinol-8)
   2 H+ [cytosol] + Nitrate [cytosol] + Ubiquinol-8 [cytosol] → Nitrite [cytosol] + 2 H+ [extraorganism] + H2O [cytosol] + Ubiquinone-8 [cytosol]

16. Nitrite Reductase (NADH), EC 1.7.1.15, 1.7.1.4
   5 H+ + 3 NADH + Nitrite → 2 H2O + Ammonium + 3 NAD+  (cytosol)

17. Succinate dehyrdogenase
   FADH2 + Ubiquinone-8 ⇌ FAD + Ubiquinol-8  (cytosol)

18. NAD(P) transhydrogenase, EC 1.6.1.1
   2 H+ [extraorganism] + NADH [cytosol] + NADP+ [cytosol] → 2 H+ [cytosol] + NADPH [cytosol] + NAD+ [cytosol]

19. Dimethyl sulfoxide reductase (Menaquinol 8)
   Dimethyl sulfoxide + Menaquinol 8 → Dimethyl sulfide + Menaquinone 8 + H2O  (cytosol)

20. Formate Dehydrogenase (menaquinone-8: 2 protons), EC 1.2.2.1
   Formate [cytosol] + 3 H+ [cytosol] + Menaquinone 8 [cytosol] → CO2 [cytosol] + 2 H+ [extraorganism] + Menaquinol 8 [cytosol]

21. Dimethyl sulfoxide reductase (Menaquinol 8)
   Dimethyl sulfoxide [extraorganism] + Menaquinol 8 [cytosol] → Menaquinone 8 [cytosol] + Dimethyl sulfide [extraorganism] + H2O [extraorganism]

22. Glycerol-3-phosphate dehydrogenase (menaquinone-8)
   Glycerol 3-phosphate + Menaquinone 8 → Menaquinol 8 + Dihydroxyacetone phosphate  (cytosol)

23. Nitrate reductase (Menaquinol-8)
   2 H+ [cytosol] + Menaquinol 8 [cytosol] + Nitrate [cytosol] → Nitrite [cytosol] + 2 H+ [extraorganism] + Menaquinone 8 [cytosol] + H2O [cytosol]

24. L-Lactate dehydrogenase (menaquinone), EC 1.1.2.3
   lac-L + Menaquinone 8 → Pyruvate + Menaquinol 8  (cytosol)

25. Trimethylamine N-oxide reductase (menaquinol 8)
   H+ + Menaquinol 8 + Trimethylamine N-oxide → Menaquinone 8 + H2O + Trimethylamine  (cytosol)

26. NADH dehydrogenase (menaquinone-8 & 0 protons)
   H+ + Menaquinone 8 + NADH → Menaquinol 8 + NAD+  (cytosol)

27. Trimethylamine N-oxide reductase (menaquinol 8)
   H+ [extraorganism] + Menaquinol 8 [cytosol] + Trimethylamine N-oxide [extraorganism] → Trimethylamine [extraorganism] + Menaquinone 8 [cytosol] + H2O [extraorganism]

28. NADH dehydrogenase (menaquinone-8 & 2 protons), EC 1.6.5.3
   3 H+ [cytosol] + Menaquinone 8 [cytosol] + NADH [cytosol] → 2 H+ [extraorganism] + Menaquinol 8 [cytosol] + NAD+ [cytosol]

29. Dimethyl sulfoxide reductase (Demethylmenaquinol 8)
   2-Demethylmenaquinol 8 + Dimethyl sulfoxide → Dimethyl sulfide + H2O + 2-Demethylmenaquinone 8  (cytosol)

30. Glycerol-3-phosphate dehydrogenase (demethylmenaquinone-8), EC 1.1.99.5
   2-Demethylmenaquinone 8 + Glycerol 3-phosphate → 2-Demethylmenaquinol 8 + Dihydroxyacetone phosphate  (cytosol)

31. Trimethylamine N-oxide reductase (demethylmenaquinol 8)
   2-Demethylmenaquinol 8 + H+ + Trimethylamine N-oxide → H2O + Trimethylamine + 2-Demethylmenaquinone 8  (cytosol)

32. Hydrogenase (Demethylmenaquinone-8: 2 protons), EC 1.18.99.1
   2-Demethylmenaquinone 8 [cytosol] + Hydrogen [cytosol] + 2 H+ [cytosol] → 2-Demethylmenaquinol 8 [cytosol] + 2 H+ [extraorganism]

33. Trimethylamine N-oxide reductase (demethylmenaquinol 8)
   2-Demethylmenaquinol 8 [cytosol] + H+ [extraorganism] + Trimethylamine N-oxide [extraorganism] → Trimethylamine [extraorganism] + 2-Demethylmenaquinone 8 [cytosol] + H2O [extraorganism]

34. NADH dehydrogenase (demethylmenaquinone-8 & 2.8 protons), EC 1.6.5.3
   2-Demethylmenaquinone 8 [cytosol] + 3.8 H+ [cytosol] + NADH [cytosol] → 2-Demethylmenaquinol 8 [cytosol] + 2.8 H+ [extraorganism] + NAD+ [cytosol]

35. NADH dehydrogenase (demethylmenaquinone-8 & 0 protons)
   2-Demethylmenaquinone 8 + H+ + NADH → 2-Demethylmenaquinol 8 + NAD+  (cytosol)

Subsystem: Oxidative Phosphorylation